Pyrimidine catabolism in Staphylococcus aureus A9299
Subsystem of AGORA2 Staphylococcus aureus A9299, a genome-scale metabolic model of Staphylococcus aureus A9299, version 2.01. It holds 10 reactions and 4 genes.

reaction | equation | compartment | EC | gene rule | PMID
DCMPDA: DCMP Deaminase | dCMP + H2O + H+ ⇌ dUMP + Ammonium | cytosol | 3.5.4.12 | SAKG_RS11590 | -
NTD1: 5-Nucleotidase (dUMP) | dUMP + H2O → Deoxyuridine + phosphate | cytosol | 3.1.3.5, 3.1.3.89 | SAKG_RS13825 | -
NTD2: 5-Nucleotidase (UMP) | H2O + UMP → phosphate + Uridine | cytosol | 3.1.3.5 | SAKG_RS13825 | -
PYNP2r: Pyrimidine-Nucleoside Phosphorylase (Uracil) | phosphate + Uridine ⇌ alpha-D-Ribose 1-phosphate + uracil | cytosol | 2.4.2.2, 2.4.2.3 | SAKG_RS07740 | -
PYNP1r: pyrimidine nucleoside phosphorylase cytosine | cytosine + alpha-D-Ribose 1-phosphate ⇌ Cytidine + phosphate | cytosol | 2.4.2.2 | SAKG_RS07740 | -
CYTD: Cytidine Deaminase | Cytidine + H2O + H+ → Ammonium + Uridine | cytosol | 3.5.4.5 | SAKG_RS11490 | -
NTD3: 5-Nucleotidase (dCMP) | dCMP + H2O → Deoxycytidine + phosphate | cytosol | 3.1.3.5, 3.1.3.89 | SAKG_RS13825 | -
DCYTD: Deoxycytidine Deaminase | Deoxycytidine + H2O + H+ → Deoxyuridine + Ammonium | cytosol | 3.5.4.5 | SAKG_RS11490 | -
NTD4: 5-Nucleotidase (CMP) | CMP + H2O → Cytidine + phosphate | cytosol | 3.1.3.5, 3.1.3.91 | SAKG_RS13825 | -
NTD5: 5-Nucleotidase (dTMP) | dTMP + H2O → phosphate + Thymidine | cytosol | 3.1.3.35, 3.1.3.5, 3.1.3.89 | SAKG_RS13825 | -

Genes: SAKG_RS11490, SAKG_RS11590, SAKG_RS13825, SAKG_RS07740